One subsystem of NT5011 (franciscozorrilla/melanie_screen_GEMs), a genome-scale metabolic model of an organism or community that the file does not name: 5 reactions and 6 genes.
The model file names no subsystems; reactions are grouped by the subsystem or pathway that their identifiers have in BiGG, VMH, KEGG or MetaCyc, so a group may be only a fragment of its pathway.

1. Acetyl CoA C acyltransferase  decanoyl CoA, EC 2.3.1.16
   Acetyl-CoA + Decanoyl CoA <-> 3-Oxododecanoyl-CoA + CoA  (cytosol)

2. Acyl CoA dehydrogenase  2 methylbutnoyl CoA, EC 1.3.99.2
   O2 + 2 2-Methylbutanoyl-CoA -> 2 H2O + 2 Trans-2-Methylbut-2-enoyl-CoA  (cytosol)

3. Acyl CoA dehydrogenase  decanoyl CoA, EC 1.1.1, 1.3.99.3
   NAD+ + Decanoyl CoA <-> Trans-Dec-2-enoyl-CoA + H+ + NADH  (cytosol)
   Genes: NZ_LR027880_1_615

4. Acyl CoA dehydrogenase  dodecanoyl CoA
   NAD+ + Dodecanoyl CoA n C120CoA <-> H+ + NADH + Trans Dodec 2 enoyl CoA  (cytosol)
   Genes: NZ_LR027880_1_615

5. B-ketoacyl synthetase (n-C14:0), EC 2.3.1.41
   Acetyl-CoA + 17 H+ + 6 Malonyl-CoA + 12 NADPH -> 6 CO2 + 7 CoA + 5 H2O + 12 NADP+ + Tetradecanoate (n-C14:0)  (cytosol)
   Genes: (NZ_LR027880_1_311 and NZ_LR027880_1_312 and NZ_LR027880_1_313 and NZ_LR027880_1_314) or (NZ_LR027880_1_311 and NZ_LR027880_1_312 and NZ_LR027880_1_313 and NZ_LR027880_1_316)

Subsystem: Lipids